A KEGG organism pathway
Organism: Staphylococcus xylosus HKUOPL8 (Prokaryotes > Bacteria > Bacilli > Staphylococcus)
Projected from a reference pathway through KEGG orthologs, so not all of it need apply to this organism.

[Reaction sequence 1]
1) GTP => Formamidopyrimidine nucleoside triphosphate. GTP + H2O <=> Formamidopyrimidine nucleoside triphosphate (R00428, EC 3.5.4.16). Catalysed by GTP cyclohydrolase IB: BE24_00570.
2) Formamidopyrimidine nucleoside triphosphate => 2,5-Diaminopyrimidine nucleoside triphosphate. Formamidopyrimidine nucleoside triphosphate + H2O <=> 2,5-Diaminopyrimidine nucleoside triphosphate + Formate (R05046, EC 3.5.4.16). Catalysed by GTP cyclohydrolase IB: BE24_00570.
3) 2,5-Diaminopyrimidine nucleoside triphosphate <=> 2,5-Diamino-6-(5'-triphosphoryl-3',4'-trihydroxy-2'-oxopentyl)-amino-4-oxopyrimidine (R05048, EC 3.5.4.16). Catalysed by GTP cyclohydrolase IB: BE24_00570.
4) 2,5-Diamino-6-(5'-triphosphoryl-3',4'-trihydroxy-2'-oxopentyl)-amino-4-oxopyrimidine => 7,8-Dihydroneopterin 3'-triphosphate. 7,8-Dihydroneopterin 3'-triphosphate + H2O <=> 2,5-Diamino-6-(5'-triphosphoryl-3',4'-trihydroxy-2'-oxopentyl)-amino-4-oxopyrimidine (R04639, EC 3.5.4.16). Catalysed by GTP cyclohydrolase IB: BE24_00570.
5) 7,8-Dihydroneopterin 3'-triphosphate => 6-Carboxy-5,6,7,8-tetrahydropterin. 7,8-Dihydroneopterin 3'-triphosphate + H2O <=> 6-Carboxy-5,6,7,8-tetrahydropterin + Acetaldehyde + Triphosphate (R09959, EC 4.1.2.50). Catalysed by 6-pyruvoyltetrahydropterin/6-carboxytetrahydropterin synthase: BE24_01305, BE24_10510.
6) 6-Carboxy-5,6,7,8-tetrahydropterin => 7-Carboxy-7-carbaguanine. 6-Carboxy-5,6,7,8-tetrahydropterin <=> 7-Carboxy-7-carbaguanine + Ammonia (R10002, EC 4.3.99.3). Catalysed by 7-carboxy-7-deazaguanine synthase: BE24_01300.
7) 7-Carboxy-7-carbaguanine => 7-Cyano-7-carbaguanine. 2 ATP + Ammonia + 7-Carboxy-7-carbaguanine <=> 2 AMP + 2 Diphosphate + 7-Cyano-7-carbaguanine (R09978, EC 6.3.4.20). Catalysed by 7-cyano-7-deazaguanine synthase: BE24_01310.
8) 7-Cyano-7-carbaguanine => 7-Aminomethyl-7-carbaguanine. 7-Aminomethyl-7-carbaguanine + 2 NADP+ <=> 7-Cyano-7-carbaguanine + 2 NADPH + 2 H+ (R07605, EC 1.7.1.13). Catalysed by 7-cyano-7-deazaguanine reductase: BE24_01400.

[Reaction sequence 2]
1) GTP => (8S)-3',8-Cyclo-7,8-dihydroguanosine 5'-triphosphate. GTP + S-Adenosyl-L-methionine + Reduced acceptor <=> (8S)-3',8-Cyclo-7,8-dihydroguanosine 5'-triphosphate + 5'-Deoxyadenosine + L-Methionine + Acceptor (R09394, EC 4.1.99.22). Catalysed by GTP 3',8-cyclase: BE24_08760.
2) (8S)-3',8-Cyclo-7,8-dihydroguanosine 5'-triphosphate => Precursor Z. (8S)-3',8-Cyclo-7,8-dihydroguanosine 5'-triphosphate + H2O <=> Precursor Z + Diphosphate (R11372, EC 4.6.1.17). Catalysed by cyclic pyranopterin monophosphate synthase: BE24_08790.
3) Precursor Z => Molybdopterin. Precursor Z + 2 Thiocarboxy-[sulfur-carrier protein] <=> Molybdopterin + 2 Sulfur-carrier protein (R09395, EC 2.8.1.12). Catalysed by molybdopterin synthase catalytic subunit: BE24_08775.
4) Molybdopterin => Adenylated molybdopterin. ATP + Molybdopterin <=> Diphosphate + Adenylated molybdopterin (R09726, EC 2.7.7.75). Catalysed by molybdopterin adenylyltransferase: BE24_08795.
5) Adenylated molybdopterin => Molybdoenzyme molybdenum cofactor. Adenylated molybdopterin + Molybdate <=> Molybdoenzyme molybdenum cofactor + AMP + H2O (R09735, EC 2.10.1.1). Catalysed by molybdopterin molybdotransferase: BE24_08785.

[Reaction sequence 3 (genes listed for only part of it)]
1) GTP => Formamidopyrimidine nucleoside triphosphate. Reaction R00428 (BE24_00570), as in step 1 of reaction sequence 1.
2) Formamidopyrimidine nucleoside triphosphate => 2,5-Diaminopyrimidine nucleoside triphosphate. Reaction R05046 (BE24_00570), as in step 2 of reaction sequence 1.
3) 2,5-Diaminopyrimidine nucleoside triphosphate => 2,5-Diamino-6-(5'-triphosphoryl-3',4'-trihydroxy-2'-oxopentyl)-amino-4-oxopyrimidine. Reaction R05048 (BE24_00570), as in step 3 of reaction sequence 1.
4) 2,5-Diamino-6-(5'-triphosphoryl-3',4'-trihydroxy-2'-oxopentyl)-amino-4-oxopyrimidine => 7,8-Dihydroneopterin 3'-triphosphate. Reaction R04639 (BE24_00570), as in step 4 of reaction sequence 1.
5) 7,8-Dihydroneopterin 3'-triphosphate => Dihydroneopterin phosphate. Reaction R04638. No gene is listed for this step.
6) Dihydroneopterin phosphate => 7,8-Dihydroneopterin. Reaction R04621. No gene is listed for this step.
- Alternative to steps 5-6: 7,8-Dihydroneopterin 3'-triphosphate => 7,8-Dihydroneopterin. 7,8-Dihydroneopterin 3'-triphosphate + 3 H2O <=> 7,8-Dihydroneopterin + 3 Orthophosphate (R04620, EC 3.1.3.1). Catalysed by alkaline phosphatase: BE24_09020.
7) 7,8-Dihydroneopterin => 6-(Hydroxymethyl)-7,8-dihydropterin. 7,8-Dihydroneopterin <=> Glycolaldehyde + 6-(Hydroxymethyl)-7,8-dihydropterin (R03504, EC 4.1.2.25). Catalysed by 7,8-dihydroneopterin aldolase/epimerase/oxygenase: BE24_07020.
8) 6-(Hydroxymethyl)-7,8-dihydropterin => 6-Hydroxymethyl-7,8-dihydropterin diphosphate. ATP + 6-(Hydroxymethyl)-7,8-dihydropterin <=> AMP + 6-Hydroxymethyl-7,8-dihydropterin diphosphate (R03503, EC 2.7.6.3). Catalysed by 2-amino-4-hydroxy-6-hydroxymethyldihydropteridine diphosphokinase: BE24_07015.
9) From the product of step 7: 6-(Hydroxymethyl)-7,8-dihydropterin => Dihydropteroate. Reaction R03066. No gene is listed for this step.
10) From the product of step 8: 6-Hydroxymethyl-7,8-dihydropterin diphosphate => Dihydropteroate. Reaction R03067. No gene is listed for this step.
11) Dihydropteroate => Dihydrofolate. ATP + Dihydropteroate + L-Glutamate <=> ADP + Orthophosphate + Dihydrofolate (R02237, EC 6.3.2.12, 6.3.2.17). Catalysed by dihydrofolate synthase / folylpolyglutamate synthase: BE24_05960.
12) Dihydrofolate <=> Tetrahydrofolate. Tetrahydrofolate + NAD+ <=> Dihydrofolate + NADH + H+ (R00936, EC 1.5.1.3). Catalysed by dihydrofolate reductase: BE24_04535. Alternatively: Tetrahydrofolate + NADP+ <=> Dihydrofolate + NADPH + H+ (R00939, EC 1.5.1.3). Catalysed by dihydrofolate reductase: BE24_04535.

[Further reactions]
- GTP => 2,5-Diamino-6-(5-phospho-D-ribosylamino)pyrimidin-4(3H)-one. GTP + 4 H2O <=> Formate + 2,5-Diamino-6-(5-phospho-D-ribosylamino)pyrimidin-4(3H)-one + 2 Orthophosphate (R00425, EC 3.5.4.25). Catalysed by 3,4-dihydroxy 2-butanone 4-phosphate synthase / GTP cyclohydrolase II: BE24_06485.
- 7,8-Dihydroneopterin 3'-triphosphate => 6-Pyruvoyltetrahydropterin. 7,8-Dihydroneopterin 3'-triphosphate <=> 6-Pyruvoyltetrahydropterin + Triphosphate (R04286, EC 4.2.3.12). Catalysed by 6-pyruvoyltetrahydropterin/6-carboxytetrahydropterin synthase: BE24_01305, BE24_10510.
- 7,8-Dihydroneopterin => 7,8-Dihydroxanthopterin. 7,8-Dihydroneopterin + Oxygen <=> 7,8-Dihydroxanthopterin + Formate + Glycolaldehyde (R11037, EC 1.13.11.81). Catalysed by 7,8-dihydroneopterin aldolase/epimerase/oxygenase: BE24_07020.
- 7,8-Dihydroneopterin <=> 7,8-Dihydromonapterin (R11073, EC 5.1.99.8). Catalysed by 7,8-dihydroneopterin aldolase/epimerase/oxygenase: BE24_07020.
- Dihydrofolate <=> Folate. Dihydrofolate + NAD+ <=> Folate + NADH + H+ (R02235, EC 1.5.1.3). Catalysed by dihydrofolate reductase: BE24_04535.
- Folate => Tetrahydrofolate. Tetrahydrofolate + 2 NAD+ <=> Folate + 2 NADH + 2 H+ (R00937, EC 1.5.1.3). Catalysed by dihydrofolate reductase: BE24_04535.
- Tetrahydrofolate <=> THF-L-glutamate. ATP + Tetrahydrofolate + L-Glutamate <=> ADP + Orthophosphate + THF-L-glutamate (R00942, EC 6.3.2.17). Catalysed by dihydrofolate synthase / folylpolyglutamate synthase: BE24_05960.
- Folate => Tetrahydrofolate. Tetrahydrofolate + 2 NADP+ <=> Folate + 2 NADPH + 2 H+ (R00940, EC 1.5.1.3). Catalysed by dihydrofolate reductase: BE24_04535.
- Dihydrofolate <=> Folate. Dihydrofolate + NADP+ <=> Folate + NADPH + H+ (R02236, EC 1.5.1.3). Catalysed by dihydrofolate reductase: BE24_04535.
- 7,8-Dihydrobiopterin => Tetrahydrobiopterin. Tetrahydrobiopterin + NADP+ <=> 7,8-Dihydrobiopterin + NADPH + H+ (R11765, EC 1.5.1.3). Catalysed by dihydrofolate reductase: BE24_04535.
- Molybdoenzyme molybdenum cofactor => Guanylyl molybdenum cofactor. Molybdoenzyme molybdenum cofactor + GTP <=> Guanylyl molybdenum cofactor + Diphosphate (R11581, EC 2.7.7.77). Catalysed by molybdenum cofactor guanylyltransferase: BE24_08765.
- Chorismate => 4-Amino-4-deoxychorismate. Chorismate + L-Glutamine <=> 4-Amino-4-deoxychorismate + L-Glutamate (R01716, EC 2.6.1.85). Catalysed by para-aminobenzoate synthetase component II: BE24_01315; para-aminobenzoate synthetase component I: BE24_01320.
- 4-Amino-4-deoxychorismate => 4-Aminobenzoate. 4-Amino-4-deoxychorismate <=> 4-Aminobenzoate + Pyruvate (R05553, EC 4.1.3.38). Catalysed by 4-amino-4-deoxychorismate lyase: BE24_01325.
- THF-polyglutamate <=> THF-polyglutamate. ATP + THF-polyglutamate(n) + L-Glutamate <=> ADP + Orthophosphate + THF-polyglutamate(n+1) (R04241, EC 6.3.2.17). Catalysed by dihydrofolate synthase / folylpolyglutamate synthase: BE24_05960.

The pathway described above: Folate biosynthesis - Staphylococcus xylosus HKUOPL8
KEGG pathway sxy00790
Class: Metabolism > Metabolism of cofactors and vitamins

[Modules complete in this genome]
- Molybdenum cofactor biosynthesis, GTP => molybdenum cofactor (M00880)
- PreQ1 biosynthesis, GTP => 7-Aminomethyl-7-deazaguanine (M00988)
